Arginine and proline metabolism in Bacillus thuringiensis str Al Hakam
Subsystem of AGORA2 Bacillus thuringiensis str Al Hakam, a genome-scale metabolic model of Bacillus thuringiensis str Al Hakam, version 2.01. It holds 35 reactions and 43 genes.

1. 5-deoxyadenosine nuclosidase
   5-Deoxyadenosine + Water -> 5-deoxyribose + Adenine  (cytosol)

2. acetylornithine transaminase, EC 2.6.1.11
   N(2)-acetyl-L-ornithine + 2-Oxoglutarate <-> 2-acetamido-5-oxopentanoate + L-glutamate  (cytosol)
   Genes: 412694.7.4148_7.peg
   MetaNetX MNXR30610

3. glutamate 5-kinase, EC 2.7.2.11
   ATP + L-glutamate -> ADP + L-Glutamate 5-phosphate  (cytosol)
   Genes: 412694.7.2998.peg
   MetaNetX MNXR32778

4. Glutamate-5-semialdehyde dehydrogenase, reversible, EC 1.2.1.41
   L-Glutamate 5-phosphate + proton + Nicotinamide adenine dinucleotide phosphate - reduced <-> L-Glutamate 5-semialdehyde + Nicotinamide adenine dinucleotide phosphate + hydrogenphosphate  (cytosol)
   Genes: 412694.7.2997.peg
   MetaNetX MNXR2454

5. ornithine transacetylase, EC 2.3.1.35
   N(2)-acetyl-L-ornithine + L-glutamate <-> N-acetyl-L-glutamate(2-) + Ornithine  (cytosol)
   Genes: 412694.7.2301_17.peg or 412694.7.537_17.peg
   MetaNetX MNXR32051

6. acetylglutamate kinase, EC 2.7.2.8
   N-acetyl-L-glutamate(2-) + ATP -> N-acetyl-L-gamma-glutamyl phosphate(3-) + ADP  (cytosol)
   Genes: 412694.7.4147_19_1.peg
   MetaNetX MNXR382

7. ornithine cyclodeaminase, EC 4.3.1.12
   Ornithine -> Ammonium + L-proline  (cytosol)
   Genes: 412694.7.939.peg
   MetaNetX MNXR83536

8. L-ProlineNADP+ 5-oxidoreductase, EC 1.5.1.2
   Nicotinamide adenine dinucleotide phosphate + L-proline <-> 1-Pyrroline-5-carboxylate + 2 proton + Nicotinamide adenine dinucleotide phosphate - reduced  (cytosol)
   Genes: (BALH_RS15485 or BALH_RS20470 or BALH_RS01170 or BALH_RS14810) or BALH_RS21445
   MetaNetX MNXR7299

9. L-Proline,2-oxoglutarate:oxygen oxidoreductase (4-hydroxylating), EC 1.14.11.2
   2-Oxoglutarate + O2 + L-proline -> trans-4-hydroxy-L-proline + Carbon dioxide + Succinate  (cytosol)
   Genes: BALH_RS20980
   MetaNetX MNXR84019

10. trans-4-Hydroxy-L-proline 2-epimerase, EC 5.1.1.8
   trans-4-hydroxy-L-proline <-> cis-4-Hydroxy-D-proline  (cytosol)
   Genes: BALH_RS14070
   MetaNetX MNXR85052

11. cis-4-Hydroxy-D-proline:oxygen oxidoreductase (deaminating), EC 1.4.3.3
   cis-4-Hydroxy-D-proline + O2 -> 1-Pyrroline-4-hydroxy-2-carboxylate + Hydrogen peroxide + proton  (cytosol)
   Genes: BALH_RS14075
   MetaNetX MNXR5468

12. 1-Pyrroline-4-hydroxy-2-carboxylate aminohydrolase (decyclizing), EC 3.5.4.22
   1-Pyrroline-4-hydroxy-2-carboxylate + Water + proton <-> 2,5-Dioxopentanoate + Ammonium  (cytosol)
   Genes: BALH_RS14060
   MetaNetX MNXR93752

13. Proline dehydrogenase (trans-4-Hydroxy-L-proline), EC 1.5.99.8
   trans-4-hydroxy-L-proline + Flavin adenine dinucleotide oxidized <-> L-1-Pyrroline-3-hydroxy-5-carboxylate + Flavin adenine dinucleotide reduced + proton  (cytosol)
   Genes: BALH_RS25015 or BALH_RS16475
   MetaNetX MNXR85051

14. L-ProlineNAD+ 5-Oxidoreductase, EC 1.5.1.2, 1.5.99.8
   Nicotinamide adenine dinucleotide + L-proline -> 1-Pyrroline-5-carboxylate + 2 proton + Nicotinamide adenine dinucleotide - reduced  (cytosol)
   Genes: BALH_RS20470 or BALH_RS15485 or BALH_RS14810 or BALH_RS01170
   Rhea 14108; KEGG R01248; MetaNetX MNXR102303

15. Proline Dehydrogenase, EC 1.5.-.-, 1.5.99.8
   Flavin adenine dinucleotide oxidized + L-proline -> 1-Pyrroline-5-carboxylate + Flavin adenine dinucleotide reduced + proton  (cytosol)
   Genes: BALH_RS16475 or BALH_RS25015
   KEGG R10507; MetaNetX MNXR103187

16. ornithine transaminase, EC 2.6.1.13
   2-Oxoglutarate + Ornithine -> L-Glutamate 5-semialdehyde + L-glutamate  (cytosol)
   Genes: BALH_RS05935
   MetaNetX MNXR32050

17. Adenosylmethionine Decarboxylase, EC 4.1.1.50
   S-Adenosyl-L-methionine + proton -> S-Adenosylmethioninamine + Carbon dioxide  (cytosol)
   Genes: BALH_RS22725 or BALH_RS25875
   Rhea 15984; KEGG R00178; MetaNetX MNXR95455

18. allophanate hydrolase, EC 3.5.1.54
   Allophanate + Water + 3 proton -> 2 Carbon dioxide + 2 Ammonium  (cytosol)
   Genes: BALH_RS15245 and BALH_RS15240
   MetaNetX MNXR81667

19. amidase, EC 3.5.1.4
   4-Guanidinobutanamide + Water -> 4-Guanidinobutanoate + Ammonium  (cytosol)
   Genes: BALH_RS19950
   MetaNetX MNXR81677

20. amidase, EC 3.5.1.4
   Water + 2-Phenylacetamide -> Ammonium + phenylacetate  (cytosol)
   Genes: BALH_RS19950
   MetaNetX MNXR81678

21. amidase, EC 3.5.1.4
   Acetamide + Water -> Acetate + Ammonium  (cytosol)
   Genes: BALH_RS19950
   MetaNetX MNXR81680

22. amidase, EC 3.5.1.4
   Acrylamide + Water -> acrylate + Ammonium  (cytosol)
   Genes: BALH_RS19950
   MetaNetX MNXR81681

23. Arginine deiminase, EC 3.5.3.6
   L-arginine + Water -> L-citrulline + Ammonium  (cytosol)
   Genes: BALH_RS02240
   MetaNetX MNXR81722

24. arginine decarboxylase, EC 4.1.1.19
   L-arginine + proton -> agmatinium(2+) + Carbon dioxide  (cytosol)
   Genes: BALH_RS19560
   MetaNetX MNXR778

25. agmatinase, EC 3.5.3.11
   agmatinium(2+) + Water -> Putrescine + Urea  (cytosol)
   Genes: BALH_RS26720
   MetaNetX MNXR558

26. Carbamate kinase, EC 2.7.2.2
   ATP + Carbon dioxide + Ammonium <-> ADP + Carbamoyl phosphate + 2 proton  (cytosol)
   Genes: BALH_RS02255
   MetaNetX MNXR81878

27. L-Erythro-4-Hydroxyglutamate:2-Oxoglutarate Aminotransferase, EC 2.6.1.1
   2-Oxoglutarate + erythro-4-hydroxy-L-glutamate(1-) -> 4-hydroxy-2-oxoglutarate(2-) + L-glutamate  (cytosol)
   Genes: BALH_RS18515 or BALH_RS16470 or BALH_RS07980 or BALH_RS15120 or BALH_RS09870
   MetaNetX MNXR33771

28. methylthioadenosine nucleosidase, EC 3.2.2.16
   5-Methylthioadenosine + Water -> 5-Methylthio-D-ribose + Adenine  (cytosol)
   Genes: (BALH_RS12790 or BALH_RS21675 or BALH_RS14220) and (BALH_RS14220 or BALH_RS21675 or BALH_RS12790)
   MetaNetX MNXR3638

29. 5-methylthioribose kinase, EC 2.7.1.100
   5-Methylthio-D-ribose + ATP -> 5-Methylthio-5-deoxy-D-ribose 1-phosphate + ADP + proton  (cytosol)
   Genes: BALH_RS02100 or BALH_RS19945
   MetaNetX MNXR3651

30. 5-Methylthioribose-1-Phosphate Isomerase, EC 5.3.1.23
   5-Methylthio-5-deoxy-D-ribose 1-phosphate <-> 5-Methylthio-5-deoxy-D-ribulose 1-phosphate  (cytosol)
   Genes: BALH_RS02105 or BALH_RS19940
   Rhea 19992; KEGG R04420; MetaNetX MNXR101759

31. 5-Methylthio-5-Deoxy-D-Ribulose 1-Phosphate Dehydratase, EC 4.2.1.109
   5-Methylthio-5-deoxy-D-ribulose 1-phosphate -> 2,3-diketo-5-methylthio-1-phosphopentane + Water  (cytosol)
   Genes: BALH_RS19970
   Rhea 15552; KEGG R07392; MetaNetX MNXR101445

32. Nitric Oxide Synthase (Intermediate Forming), EC 1.14.13.39
   L-arginine + proton + Nicotinamide adenine dinucleotide phosphate - reduced + O2 -> Water + Nicotinamide adenine dinucleotide phosphate + N-(omega)-Hydroxyarginine  (cytosol)
   Genes: BALH_RS27085
   MetaNetX MNXR102006

33. N-(omega)-Hydroxyarginine,NADPH:oxygen oxidoreductase (nitric-oxide-forming), EC 1.14.13.165
   Nicotinamide adenine dinucleotide phosphate - reduced + 2 N-(omega)-Hydroxyarginine + 2 O2 -> 2 L-citrulline + 2 Water + proton + Nicotinamide adenine dinucleotide phosphate + 2 Nitric oxide  (cytosol)
   Genes: BALH_RS27085
   MetaNetX MNXR79457

34. Spermidine acetyltransferase, EC 2.3.1.57
   Acetyl-CoA + Spermidine -> N(1)-acetylspermidinium(2+) + Coenzyme A + proton  (cytosol)
   Genes: BALH_RS25360
   MetaNetX MNXR104491

35. Spermidine acetyltransferase (N8), EC 2.3.1.57, 2.6.1.29
   Acetyl-CoA + Spermidine -> Coenzyme A + proton + N(8)-acetylspermidinium(2+)  (cytosol)
   Genes: BALH_RS25360
   MetaNetX MNXR104492

Genes: BALH_RS14060, BALH_RS14070, BALH_RS14075, 412694.7.4147_19_1.peg, 412694.7.4148_7.peg, BALH_RS22725, BALH_RS25875, BALH_RS26720, BALH_RS15245, BALH_RS15240, BALH_RS19950, BALH_RS02240, BALH_RS19560, BALH_RS02255, BALH_RS18515, BALH_RS16470, BALH_RS07980, BALH_RS15120, BALH_RS09870, 412694.7.2997.peg, 412694.7.2998.peg, BALH_RS19970, BALH_RS12790, BALH_RS21675, BALH_RS14220, BALH_RS02105, BALH_RS19940, BALH_RS02100, BALH_RS19945, BALH_RS27085, 412694.7.939.peg, BALH_RS05935, 412694.7.2301_17.peg, 412694.7.537_17.peg, BALH_RS15485, BALH_RS20470, BALH_RS01170, BALH_RS14810, BALH_RS21445, BALH_RS20980, BALH_RS16475, BALH_RS25015, BALH_RS25360